One subsystem of SRR22360827_bin.14 (ParkinsonLab/Chicken_microbiome), a genome-scale metabolic model of an organism or community that the file does not name: 9 reactions.
The model file names no subsystems; reactions are grouped by the subsystem or pathway that their identifiers have in BiGG, VMH, KEGG or MetaCyc, so a group may be only a fragment of its pathway.

- CTP + 2-C-methyl-D-erythritol4-phosphate <-> PPi + 4--cytidine5-diphospho-2-C-methyl-D-erythritol in the cytosol. CTP: 2-C-Methyl-D-erythritol 4-phosphate cytidylyltransferase (EC 2.7.7.60), no gene assigned.
- ATP + 4--cytidine5-diphospho-2-C-methyl-D-erythritol -> H+ + ADP + 2-phospho-4--cytidine5-diphospho-2-C-methyl-D-erythritol in the cytosol. ATP:4-(Cytidine 5'-diphospho)-2-C-methyl-D-erythritol 2-phosphotransferase (EC 2.7.1.148), no gene assigned.
- 2-phospho-4--cytidine5-diphospho-2-C-methyl-D-erythritol -> CMP + 2-C-methyl-D-erythritol2-4-cyclodiphosphate in the cytosol. 2-Phospho-4-(cytidine 5'-diphospho)-2-C-methyl-D-erythritol CMP-lyase (cyclizing) (EC 4.6.1.12), no gene assigned.
- NADP + 2-C-methyl-D-erythritol4-phosphate <-> H+ + NADPH + 1-deoxy-D-xylulose5-phosphate in the cytosol. 1-Deoxy-D-xylulose-5-phosphate isomeroreductase (EC 1.1.1.267), no gene assigned.
- H+ + NADPH + 1-Hydroxy-2-methyl-2-butenyl 4-diphosphate -> H2O + NADP + DMAPP in the cytosol. dimethyallyl diphosphate:NADP+ oxidoreductase (EC 1.17.7.4, 1.17.1.2), no gene assigned.
- Isopentenyldiphosphate + DMAPP <-> H+ + PPi + Geranyldiphosphate in the cytosol. Dimethylallyl-diphosphate:isopentenyl-diphosphate (EC 2.5.1.1), no gene assigned.
- Isopentenyldiphosphate + Geranyldiphosphate -> H+ + PPi + Farnesyldiphosphate in the cytosol. Geranyl-diphosphate:isopentenyl-diphosphate geranyltrans-transferase (EC 2.5.1.10), no gene assigned.
- 8 Isopentenyldiphosphate + Farnesyldiphosphate -> 8 H+ + 8 PPi + Bactoprenyl diphosphate in the cytosol. Undecaprenyl diphosphate synthase (EC 2.5.1.31), no gene assigned.
- H+ + NADH + 1-Hydroxy-2-methyl-2-butenyl 4-diphosphate -> H2O + NAD + Isopentenyldiphosphate in the cytosol. isopentenyl-diphosphate:NAD+ oxidoreductase (EC 1.17.7.4, 1.17.1.2), no gene assigned.

Subsystem: Terpenoid backbone biosynthesis